One subsystem of Path2Models BMID000000140782, a genome-scale metabolic model of Halomonas elongata (strain ATCC 33173 / DSM 2581 / NBRC 15536 / NCIMB 2198 / 1H9): 21 reactions and 22 genes.
The model assigns no subsystems; reactions are grouped by the KEGG pathway of their KEGG reaction, so a group may be only a fragment of its pathway. Arrows are two-way because the pipeline did not curate directions.

reaction | equation | compartment | EC | gene rule | PMID
(S)-3-Hydroxybutanoyl-CoA hydro-lyase | H2O + crotonoyl-CoA(4-) <=> (S)-3-hydroxybutanoyl-CoA(4-) | intracellular | 4.2.1.-, 4.2.1.116, 4.2.1.17, 4.2.1.55 | fadB or HELO_RS11785 or MetaCyc_GJEE_2446_MONOMER | -
(S)-3-Hydroxybutanoyl-CoA:NAD+ oxidoreductase | H(+) + NADH(2-) + acetoacetyl-CoA(4-) <=> (S)-3-hydroxybutanoyl-CoA(4-) + NAD(+) | intracellular | 1.1.1.157, 1.1.1.211, 1.1.1.35 | fadB or HELO_RS09625 | -
2-oxoadipate dehydrogenase complex | CoA + 2-oxoadipate(2-) + NAD(+) <=> NADH(2-) + CO(2) + glutaryl-CoA(5-) | intracellular | 1.2.1.52, 1.2.4.2, 1.8.1.4, 2.3.1.61 | HELO_RS11645 | -
Glutaryl-CoA:(acceptor) 2,3-oxidoreductase (decarboxylating) | CO(2) + crotonoyl-CoA(4-) + a reduced electron-transfer flavoprotein <=> Electron-transferring flavoprotein + glutaryl-CoA(5-) | intracellular | 1.3.8.6, 1.3.99.7 | HELO_RS07840 | -
L-tryptophan:oxygen 2-oxidoreductase (decarboxylating) | dioxygen + L-tryptophan zwitterion <=> CO(2) + H2O + indole-3-acetamide | intracellular | 1.13.12.3 | - | -
Indole-3-acetamide amidohydrolase | H2O + indole-3-acetamide <=> NH4(+) + indole-3-acetate | intracellular | 3.5.1.4 | HELO_RS16885 or MetaCyc_GJEE_2002_MONOMER or MetaCyc_GJEE_3160_MONOMER | -
Indole-3-acetaldehyde:NAD+ oxidoreductase | H2O + indole-3-acetaldehyde + NAD(+) <=> 2 H(+) + NADH(2-) + indole-3-acetate | intracellular | 1.2.1.3 | exaC or amaB or MetaCyc_GJEE_1872_MONOMER | -
3-Indoleacetonitrile aminohydrolase | H(+) + indole-3-acetonitrile + 2 H2O <=> H(+) + NH4(+) + indole-3-acetate | intracellular | 3.5.5.1 | MetaCyc_GJEE_595_MONOMER or MetaCyc_GJEE_1353_MONOMER or MetaCyc_GJEE_1754_MONOMER | -
5-Hydroxyindoleacetaldehyde:NAD+ oxidoreductase | 2 H(+) + NADH(2-) + (5-hydroxyindol-3-yl)acetate <=> (5-hydroxyindol-3-yl)acetaldehyde + H2O + NAD(+) | intracellular | 1.2.1.3 | exaC or amaB or MetaCyc_GJEE_1872_MONOMER | -
5-hydroxyindoleacetaldehyde:oxygen oxidoreductase | H(+) + (5-hydroxyindol-3-yl)acetate + hydrogen peroxide <=> (5-hydroxyindol-3-yl)acetaldehyde + H2O + dioxygen | intracellular | 1.2.3.1 | exaC or amaB | -
L-tryptophan:oxygen 2,3-oxidoreductase (decyclizing) | dioxygen + L-tryptophan zwitterion <=> N-formyl-L-kynurenine zwitterion | intracellular | 1.13.11.11, 1.13.11.52 | kynA | -
Formylkynurenine hydrolase | H(+) + N-formylanthranilate + L-alanine zwitterion <=> N-formyl-L-kynurenine zwitterion + H2O | intracellular | 3.7.1.3 | kynU | -
R02670 | 2 H(+) + 2 hydrogen peroxide + 2 superoxide + Cinnavalininate <=> 2 3-hydroxyanthranilate + 4 dioxygen | intracellular | 1.11.1.21, 1.11.1.6 | katG | -
3-Hydroxy-L-kynurenine hydrolase | H2O + 3-hydroxy-L-kynurenine zwitterion <=> H(+) + L-alanine zwitterion + 3-hydroxyanthranilate | intracellular | 3.7.1.3 | kynU or MetaCyc_GJEE_524_MONOMER | -
3-Hydroxyanthranilate:oxygen 3,4-oxidoreductase (decyclizing) | H(+) + cis,cis-2-amino-3-(3-oxoprop-1-enyl)but-2-enedioate <=> 3-hydroxyanthranilate + dioxygen | intracellular | 1.13.11.6 | - | -
L-Kynurenine,NADPH:oxygen oxidoreductase (3-hydroxylating) | H2O + NADP(+) + 3-hydroxy-L-kynurenine zwitterion <=> H(+) + L-kynurenine zwitterion + dioxygen + NADPH | intracellular | 1.14.13.9 | - | -
L-Kynurenine hydrolase | H2O + L-kynurenine zwitterion <=> H(+) + anthranilate + L-alanine zwitterion | intracellular | 3.7.1.3 | kynU or MetaCyc_GJEE_524_MONOMER | -
Indole-3-acetamide hydro-lyase | indole-3-acetamide <=> indole-3-acetonitrile + H2O | intracellular | 4.2.1.84 | - | -
Acetyl-CoA:acetyl-CoA C-acetyltransferase | CoA + acetoacetyl-CoA(4-) <=> 2 acetyl-CoA(4-) | intracellular | 2.3.1.16, 2.3.1.9 | HELO_RS06235 or HELO_RS17185 | -
R04293 | H2O + quinolinate(2-) <=> cis,cis-2-amino-3-(3-oxoprop-1-enyl)but-2-enedioate | intracellular | - | - | -
indole-3-ethanol:NADP+ oxidoreductase | H(+) + indole-3-acetaldehyde + NADPH <=> tryptophol + NADP(+) | intracellular | 1.1.1.-, 1.1.1.191, 1.1.1.2 | MetaCyc_GJEE_1950_MONOMER | -

Genes: fadB, HELO_RS09625, HELO_RS11785, MetaCyc_GJEE_2446_MONOMER, HELO_RS06235, HELO_RS17185, HELO_RS07840, HELO_RS11645, kynU, MetaCyc_GJEE_524_MONOMER, kynA, exaC, amaB, MetaCyc_GJEE_1872_MONOMER, HELO_RS16885, MetaCyc_GJEE_2002_MONOMER, MetaCyc_GJEE_3160_MONOMER, katG, MetaCyc_GJEE_595_MONOMER, MetaCyc_GJEE_1353_MONOMER, MetaCyc_GJEE_1754_MONOMER, MetaCyc_GJEE_1950_MONOMER

Subsystem: Tryptophan metabolism